model_acidophilus_test (BioSystemsUM/biomeneco): Nicotinate and nicotinamide metabolism
Organism: an organism or community that the file does not name
4 reactions.

1. Nicotine + CO2 + H+ <=> 1-Methylpyrrolinium + Nicotinate (R02861_in)
   Nicotine + H+ + CO2 <=> Nicotinate + 1-Methylpyrrolinium  (inside)

2. Maleic acid <=> Fumarate (R01087_in), EC 5.2.1.1
   Maleic acid <=> Fumarate  (inside)

3. Succinate semialdehyde + NADP+ + H2O <=> Succinate + NADPH + H+ (R00714_in), EC 1.2.1.79, 1.2.1.16
   H2O + NADP+ + Succinate semialdehyde <=> H+ + Succinate + NADPH  (inside)

4. Succinate semialdehyde + NAD+ + H2O <=> Succinate + NADH + H+ (R00713_in), EC 1.2.1.24, 1.2.1.16
   H2O + NAD+ + Succinate semialdehyde <=> H+ + Succinate + NADH  (inside)